Ribosome - Acetobacter pasteurianus IFO 3283-22
KEGG pathway apq03010
Organism: Acetobacter pasteurianus IFO 3283-22 (Prokaryotes > Bacteria > Alphaproteobacteria > Acetobacter)
The steps and any description are KEGG's general ones. This genome's genes are matched to them by orthology.
Class: Genetic Information Processing > Translation

[Genes]
* APA22_00600: SSU ribosomal protein S1 [K02945]
* APA22_19430: SSU ribosomal protein S2P [K02967]
* APA22_09370: SSU ribosomal protein S3P [K02982]
* APA22_10390: SSU ribosomal protein S4P [K02986]
* APA22_09480: SSU ribosomal protein S5P [K02988]
* APA22_09930: SSU ribosomal protein S6P [K02990]
* APA22_09300: SSU ribosomal protein S7P [K02992]
* APA22_09450: SSU ribosomal protein S8P [K02994]
* APA22_24720: SSU ribosomal protein S9P [K02996]
* APA22_09315: SSU ribosomal protein S10P [K02946]
* APA22_09540: SSU ribosomal protein S11P [K02948]
* APA22_09290: SSU ribosomal protein S12P [K02950]
* APA22_09530: SSU ribosomal protein S13P [K02952]
* APA22_09440: SSU ribosomal protein S14P [K02954]
* APA22_24360: SSU ribosomal protein S15P [K02956]
* APA22_17170: SSU ribosomal protein S16P [K02959]
* APA22_09400: SSU ribosomal protein S17P [K02961]
* APA22_09940: SSU ribosomal protein S18P [K02963]
* APA22_09355: SSU ribosomal protein S19P [K02965]
* APA22_12330: SSU ribosomal protein S20P [K02968]
* APA22_17100: SSU ribosomal protein S21P [K02970]
* APA22_09240: LSU ribosomal protein L1P [K02863]
* APA22_09350: LSU ribosomal protein L2P [K02886]
* APA22_09320: LSU ribosomal protein L3P [K02906]
* APA22_09330: LSU ribosomal protein L4P [K02926]
* APA22_09430: LSU ribosomal protein L5P [K02931]
* APA22_09460: LSU ribosomal protein L6P [K02933]
* APA22_09260: LSU ribosomal protein L12P [K02935]
* APA22_09950: LSU ribosomal protein L9P [K02939]
* APA22_09250: LSU ribosomal protein L10P [K02864]
* APA22_09230: LSU ribosomal protein L11P [K02867]
* APA22_24730: LSU ribosomal protein L13P [K02871]
* APA22_09410: LSU ribosomal protein L14P [K02874]
* APA22_09500: LSU ribosomal protein L15P [K02876]
* APA22_09380: LSU ribosomal protein L16P [K02878]
* APA22_09560: LSU ribosomal protein L17P [K02879]
* APA22_09470: LSU ribosomal protein L18P [K02881]
* APA22_17140: LSU ribosomal protein L19P [K02884]
* APA22_10310: LSU ribosomal protein L20P [K02887]
* APA22_18810: LSU ribosomal protein L21P [K02888]
* APA22_09360: LSU ribosomal protein L22P [K02890]
* APA22_09340: LSU ribosomal protein L23P [K02892]
* APA22_09420: LSU ribosomal protein L24P [K02895]
* APA22_03710: LSU ribosomal protein L25P [K02897]
* APA22_18820: LSU ribosomal protein L27P [K02899]
* APA22_16680: LSU ribosomal protein L28P [K02902]
* APA22_09390: LSU ribosomal protein L29P [K02904]
* APA22_09490: LSU ribosomal protein L30P [K02907]
* APA22_10540: LSU ribosomal protein L31P [K02909]
* APA22_17020: LSU ribosomal protein L32P [K02911]
* APA22_10960: LSU ribosomal protein L33P [K02913]
* APA22_06640: LSU ribosomal protein L34 [K02914]
* APA22_10300: LSU ribosomal protein L35P [K02916]
* rrs5 (APA22_14420): 16S ribosomal RNA of rrnE operon [K01977]
* rrs2 (APA22_24130): 16S ribosomal RNA of rrnB operon [K01977]
* rrs3 (APA22_21020): 16S ribosomal RNA of rrnC operon [K01977]
* rrs1 (APA22_25560): 16S ribosomal RNA of rrnA operon [K01977]
* rrs4 (APA22_16020): 16S ribosomal RNA of rrnD operon [K01977]
* rrl5 (APA22_14390): 23S ribosomal RNA of rrnE operon [K01980]
* rrl1 (APA22_25530): 23S ribosomal RNA of rrnA operon [K01980]
* rrl3 (APA22_20990): 23S ribosomal RNA of rrnC operon [K01980]
* rrl4 (APA22_15990): 23S ribosomal RNA of rrnD operon [K01980]
* rrl2 (APA22_24100): 23S ribosomal RNA of rrnB operon [K01980]
* rrf5 (APA22_14380): 5S ribosomal RNA of rrnE operon [K01985]
* rrf4 (APA22_15980): 5S ribosomal RNA of rrnD operon [K01985]
* rrf2 (APA22_24090): 5S ribosomal RNA of rrnB operon [K01985]
* rrf1 (APA22_25520): 5S ribosomal RNA of rrnA operon [K01985]
* rrf3 (APA22_20980): 5S ribosomal RNA of rrnC operon [K01985]
